One subsystem of AGORA2 Staphylococcus aureus M1394, a genome-scale metabolic model of Staphylococcus aureus M1394, version 2.01: 4 reactions and 5 genes.

- L-alanine + H+ + Pimeloyl-CoA <-> 8-Amino-7-oxononanoate + CO2 + CoA in the cytosol. 8-amino-7-oxononanoate synthase (EC 2.3.1.47), no gene assigned. MetaNetX MNXR733.
- 8-Amino-7-oxononanoate + S-Adenosyl-L-methionine <-> S-Adenosyl-4-methylthio-2-oxobutanoate + 7,8-Diaminononanoate in the cytosol. adenosylmethionine-8-amino-7-oxononanoate transaminase (EC 2.6.1.62), encoded by 1158492.3.564.peg. MetaNetX MNXR700.
- Holocarboxylase (biotin covalent bound to Lys residue of apoC) + ATP + Bicarbonate -> ADP + Carboxybiotin-carboxyl-carrier protein + H+ + phosphate in the cytosol. biotin-carboxyl-carrier-protein:carbon-dioxide ligase (ADP-forming), encoded by U93_RS15155 and U93_RS15500 and U93_RS15495 and unknown gene.
- S-Adenosyl-L-methionine + Dethiobiotin + Sulfur -> Biotin + 5-Deoxyadenosine + H+ + L-methionine in the cytosol. Biotin synthase (EC 2.8.1.6), encoded by 1158492.3.563.peg. MetaNetX MNXR81823.

Subsystem: Biotin metabolism